One subsystem of Parabacteroides sp. D13 (cgj-tang/MAMBO_MCMC_run), a genome-scale metabolic model of Parabacteroides sp. D13: 13 reactions and 14 genes.
The model file names no subsystems; reactions are grouped by the subsystem or pathway that their identifiers have in BiGG, VMH, KEGG or MetaCyc, so a group may be only a fragment of its pathway.

1. aconitase, EC 4.2.1.3
   Citrate ⇌ Isocitrate  (cytosol)
   Genes: 563193.3.peg.1807 [g56]

2. aconitase (half-reaction B, Isocitrate hydro-lyase), EC 4.2.1.3
   cis-Aconitate + H2O ⇌ Isocitrate  (cytosol)
   Genes: 0000000.0.peg.1807 [g57]

3. isocitrate dehydrogenase (NADP), EC 1.1.1.42
   Isocitrate + NADP+ → 2-Oxoglutarate + CO2 + NADPH  (cytosol)
   Genes: 563193.3.peg.1808 [g425]

4. aconitase (half-reaction A, Citrate hydro-lyase), EC 4.2.1.3
   Citrate ⇌ cis-Aconitate + H2O  (cytosol)
   Genes: 0000000.0.peg.1807 [g57]

5. Oxaloacetate synthase, reversible, EC 2.3.3.1, 2.3.3.3, 4.1.3.7
   Citrate + CoA + H+ ⇌ Acetyl-CoA + H2O + Oxaloacetate  (cytosol)
   Genes: 563193.3.peg.1809 [g527]

6. malate dehydrogenase, EC 1.1.1.37
   (S)-malate(2-) + NAD+ ⇌ H+ + NADH + Oxaloacetate  (cytosol)
   Genes: 563193.3.peg.1466 [g478] or 563193.3.peg.2033 [g479]

7. phosphoenolpyruvate carboxykinase, EC 4.1.1.49
   ATP + Oxaloacetate ⇌ ADP + CO2 + Phosphoenolpyruvate  (cytosol)
   Genes: 563193.3.peg.4196 [g606]

8. fumarate reductase, EC 1.3.99.1
   Fumarate + Menaquinol 8 → Menaquinone 8 + Succinate  (cytosol)
   Genes: 0000000.0.peg.930 [g312] or (0000000.0.peg.930 [g312] and 0000000.0.peg.931 [g313])

9. succinate dehydrogenase (irreversible) (menaquinone8)
   Menaquinone 8 + Succinate → Fumarate + Menaquinol 8  (cytosol)
   Genes: 563193.3.peg.929 [g675] and 563193.3.peg.930 [g676] and 563193.3.peg.931 [g677]

10. fumarate reductase, EC 1.3.99.1
   2-Demethylmenaquinol 8 + Fumarate → 2-Demethylmenaquinone 8 + Succinate  (cytosol)
   Genes: 0000000.0.peg.930 [g312] or (0000000.0.peg.930 [g312] and 0000000.0.peg.931 [g313])

11. succinate dehydrogenase, EC 1.3.5.2
   FAD + Succinate ⇌ FADH2 + Fumarate  (cytosol)
   Genes: 0000000.0.peg.930 [g312] and 0000000.0.peg.931 [g313]

12. fumarase, EC 4.2.1.2
   Fumarate + H2O ⇌ (S)-malate(2-)  (cytosol)
   Genes: 563193.3.peg.1239 [g316] or 563193.3.peg.4154 [g317]

13. succinyl-CoA synthetase (ADP-forming), EC 6.2.1.5
   ATP + CoA + Succinate ⇌ ADP + phosphate + Succinyl-CoA  (cytosol)

Subsystem: Citric Acid Cycle